One subsystem of 1423.0 (lanl/friendlyNets), a genome-scale metabolic model of Bacillus subtilis: 16 reactions and 20 genes.
The model file names no subsystems; reactions are grouped by the subsystem or pathway that their identifiers have in BiGG, VMH, KEGG or MetaCyc, so a group may be only a fragment of its pathway.

reaction | equation | compartment | EC | gene rule | PMID
5,6,7,8-tetrahydrobiopterin:NAD+ oxidoreductase | Dihydrobiopterin + NADH + H+ <=> Tetrahydrobiopterin + NAD | cytosol | 1.5.1.34, 1.6.99.7 | WP_029317487.1 or WP_015252704.1 or WP_003244392.1 or WP_003231196.1 | -
5,6,7,8-tetrahydrobiopterin:NADP+ oxidoreductase | NADPH + H+ + Dihydrobiopterin <=> NADP + Tetrahydrobiopterin | cytosol | 1.5.1.34 | WP_029317487.1 or WP_015252704.1 or WP_003244392.1 or WP_003231196.1 | -
chorismate:L-glutamine aminotransferase | L-Glutamine + Chorismate <=> L-Glutamate + ADC | cytosol | 2.6.1.85 | WP_264099422.1 or WP_015715111.1 | -
7,8-dihydropteroate:L-glutamate ligase (ADP-forming) | ATP + L-Glutamate + Dihydropteroate => ADP + Phosphate + H+ + Dihydrofolate | cytosol | 6.3.2.12, 6.3.2.17 | WP_076458221.1 and WP_076458221.1 | -
Tetrahydrofolate:L-glutamate gamma-ligase (ADP-forming) | ATP + L-Glutamate + Tetrahydrofolate => THF-L-glutamate + ADP + Phosphate + H+ | cytosol | 6.3.2.17 | WP_076458221.1 | -
4-amino-4-deoxychorismate pyruvate-lyase | ADC => Pyruvate + H+ + ABEE | cytosol | 4.1.3.38 | WP_003226685.1 | -
2-amino-4-hydroxy-6-hydroxymethyl-7,8-dihydropteridine-diphosphate:4-aminobenzoate 2-amino-4-hydroxydihydropteridine-6-methenyltransferase | ABEE + 2-Amino-4-hydroxy-6-hydroxymethyl-7-8-dihydropteridinediphosphate => PPi + H+ + Dihydropteroate | cytosol | 2.5.1.15 | WP_264099423.1 or WP_003242690.1 | -
2-amino-4-hydroxy-6-hydroxymethyl-7,8-dihydropteridine:4-aminobenzoate 2-amino-4-hydroxydihydropteridine-6-methenyltransferase | ABEE + 6-hydroxymethyl dihydropterin <=> H2O + Dihydropteroate | cytosol | 2.5.1.15 | WP_264099423.1 or WP_003242690.1 | -
GTP 8,9-hydrolase | H2O + GTP => Formamidopyrimidine nucleoside triphosphate | cytosol | 3.5.4.16 | WP_003225516.1 or WP_264099454.1 | -
formamidopyrimidine nucleoside triphosphate amidohydrolase | Formamidopyrimidine nucleoside triphosphate + H2O <=> 2,5-Diaminopyrimidine nucleoside triphosphate + Formate + H+ | cytosol | 3.5.4.16 | WP_003225516.1 or WP_264099454.1 | -
2,5-Diaminopyrimidine nucleoside triphosphate mutase | 2,5-Diaminopyrimidine nucleoside triphosphate <=> 2,5-Diamino-6-(5'-triphosphoryl-3',4'-trihydroxy-2'-oxopentyl)- amino-4-oxopyrimidine | cytosol | 3.5.4.16 | WP_003245362.1 or WP_167407943.1 or WP_003225516.1 or WP_264099454.1 | -
2-Amino-4-hydroxy-6-(erythro-1,2,3-trihydroxypropyl) dihydropteridine triphosphate hydrolase | 2,5-Diamino-6-(5'-triphosphoryl-3',4'-trihydroxy-2'-oxopentyl)- amino-4-oxopyrimidine => 7,8-Dihydroneopterin 3'-triphosphate + H2O | cytosol | 3.5.4.16 | WP_003225516.1 or WP_015251693.1 or WP_264099454.1 | -
2-Amino-4-hydroxy-6-(erythro-1,2,3-trihydroxypropyl) dihydropteridine triphosphate phosphohydrolase (alkaline optimum) | 3 H2O + 7,8-Dihydroneopterin 3'-triphosphate => 3 Phosphate + 3 H+ + Dihydroneopterin | cytosol | 3.1.3.1 | WP_029725845.1 or WP_264099608.1 or WP_264099440.1 | -
2-amino-4-hydroxy-6-(D-erythro-1,2,3-trihydroxypropyl)-7,8-dihydropteridine glycolaldehyde-lyase | Dihydroneopterin <=> Glycolaldehyde + 6-hydroxymethyl dihydropterin | cytosol | 4.1.2.25 | WP_014478613.1 | -
ATP:2-amino-4-hydroxy-6-hydroxymethyl-7,8-dihydropteridine 6'-pyrophosphotransferase | ATP + 6-hydroxymethyl dihydropterin => AMP + H+ + 2-Amino-4-hydroxy-6-hydroxymethyl-7-8-dihydropteridinediphosphate | cytosol | 2.7.6.3 | WP_003242690.1 | -
7-aminomethyl-7-carbaguanine:NADP+ oxidoreductase | Base Q + 2 NADP <=> 7-Cyano-7-deazaguanine + 2 NADPH + 3 H+ | cytosol | 1.7.1.13 | WP_003218613.1 | -

Genes: WP_264099423.1, WP_003242690.1, WP_014478613.1, WP_003225516.1, WP_015251693.1, WP_264099454.1, WP_003245362.1, WP_167407943.1, WP_029725845.1, WP_264099608.1, WP_264099440.1, WP_029317487.1, WP_015252704.1, WP_003244392.1, WP_003231196.1, WP_003226685.1, WP_264099422.1, WP_015715111.1, WP_076458221.1, WP_003218613.1

Subsystem: Folate biosynthesis